One subsystem of Serratia_liquefaciens_S45_bc45_testmultiplegenomes (TheMEMOLab/SalmonMicrobialGenomeAtlas_SMGA), a genome-scale metabolic model of Serratia liquefaciens: 11 reactions and 17 genes.
The model file names no subsystems; reactions are grouped by the subsystem or pathway that their identifiers have in BiGG, VMH, KEGG or MetaCyc, so a group may be only a fragment of its pathway.

- CO2 + NADH + 2-Oxobutanoate <-> NAD+ + D-erythro-3-Methylmalate in the cytosol. 2R 3S 3 methylmalate NAD plus oxidoreductase (EC 1.1.1.85), encoded by Serratia_liquefaciens_S45_bc45__testmultiplegenomes.RAST.CDS.1161.
- Pyruvate + L-Valine <-> L-Alanine + 3-Methyl-2-oxobutanoate in the cytosol. L Valine pyruvate aminotransferase (EC 2.6.1.66), encoded by Serratia_liquefaciens_S45_bc45__testmultiplegenomes.RAST.CDS.1867.
- H2O + Acetyl-CoA + 3-Methyl-2-oxobutanoate -> H+ + CoA + 3-Carboxy-3-hydroxy-4-methylpentanoate in the cytosol. acetyl CoA 3 methyl 2 oxobutanoate C acetyltransferase thioester hydrolysing carboxymethyl forming (EC 2.3.3.13, 4.1.3.12), encoded by Serratia_liquefaciens_S45_bc45__testmultiplegenomes.RAST.CDS.5305 or Serratia_liquefaciens_S45_bc45__testmultiplegenomes.RAST.CDS.1160.
- 3-Carboxy-3-hydroxy-4-methylpentanoate <-> H2O + 2-Isopropylmaleate in the cytosol. 2 Isopropylmalate hydro lyase (EC 4.2.1.33), encoded by Serratia_liquefaciens_S45_bc45__testmultiplegenomes.RAST.CDS.1163 or (Serratia_liquefaciens_S45_bc45__testmultiplegenomes.RAST.CDS.1162 and Serratia_liquefaciens_S45_bc45__testmultiplegenomes.RAST.CDS.1163) or Serratia_liquefaciens_S45_bc45__testmultiplegenomes.RAST.CDS.1162.
- 3-Carboxy-2-hydroxy-4-methylpentanoate <-> H2O + 2-Isopropylmaleate in the cytosol. 3 Isopropylmalate hydro lyase (EC 4.2.1.33), encoded by Serratia_liquefaciens_S45_bc45__testmultiplegenomes.RAST.CDS.1163 or (Serratia_liquefaciens_S45_bc45__testmultiplegenomes.RAST.CDS.1162 and Serratia_liquefaciens_S45_bc45__testmultiplegenomes.RAST.CDS.1163) or Serratia_liquefaciens_S45_bc45__testmultiplegenomes.RAST.CDS.1162.
- NAD+ + 3-Carboxy-2-hydroxy-4-methylpentanoate <-> H+ + NADH + 3-Carboxy-4-methyl-2-oxopentanoate in the cytosol. 3 Isopropylmalate NAD plus oxidoreductase (EC 1.1.1.85), encoded by Serratia_liquefaciens_S45_bc45__testmultiplegenomes.RAST.CDS.1161.
- H+ + 3-Carboxy-4-methyl-2-oxopentanoate -> CO2 + 4-Methyl-2-oxopentanoate in the cytosol. R01652, encoded by unknown gene.
- NADP+ + (R)-2,3-Dihydroxy-3-methylbutanoate <-> H+ + NADPH + 2-Oxo-3-hydroxyisovalerate in the cytosol. 2 3 Dihydroxy 3 methylbutanoate NADP plus oxidoreductase isomerizing (EC 1.1.1.86), encoded by Serratia_liquefaciens_S45_bc45__testmultiplegenomes.RAST.CDS.2107.
- NADP+ + (R)-2,3-Dihydroxy-3-methylpentanoate <-> H+ + NADPH + (R)-3-Hydroxy-3-methyl-2-oxopentanoate in the cytosol. 2 3 Dihydroxy 3 methylpentanoate NADP plus oxidoreductase isomerizing (EC 1.1.1.86), encoded by Serratia_liquefaciens_S45_bc45__testmultiplegenomes.RAST.CDS.2107.
- (R)-2,3-Dihydroxy-3-methylpentanoate -> H2O + (S)-3-Methyl-2-oxopentanoate in the cytosol. 2 3 Dihydroxy 3 methylpentanoate hydro lyase (EC 4.2.1.9), encoded by Serratia_liquefaciens_S45_bc45__testmultiplegenomes.RAST.CDS.1202 or Serratia_liquefaciens_S45_bc45__testmultiplegenomes.RAST.CDS.2102.
- H+ + Pyruvate + 2-Oxobutanoate -> CO2 + (S)-2-Aceto-2-hydroxybutanoate in the cytosol. pyruvate 2 oxobutanoate acetaldehydetransferase decarboxylating (EC 2.2.1.6), encoded by (Serratia_liquefaciens_S45_bc45__testmultiplegenomes.RAST.CDS.3416 or Serratia_liquefaciens_S45_bc45__testmultiplegenomes.RAST.CDS.3415) or (Serratia_liquefaciens_S45_bc45__testmultiplegenomes.RAST.CDS.1172 or Serratia_liquefaciens_S45_bc45__testmultiplegenomes.RAST.CDS.1157 or Serratia_liquefaciens_S45_bc45__testmultiplegenomes.RAST.CDS.2099) or (Serratia_liquefaciens_S45_bc45__testmultiplegenomes.RAST.CDS.1156 or Serratia_liquefaciens_S45_bc45__testmultiplegenomes.RAST.CDS.2100 or Serratia_liquefaciens_S45_bc45__testmultiplegenomes.RAST.CDS.1173).

Subsystem: Valine, leucine and isoleucine biosynthesis